blankName (saracardoso/Metabolic_Models): Fatty acid oxidation (part 1 of 3)
Organism: Homo sapiens
455 reactions and 65 genes.

1. Transport into the Mitochondria (Carnitine)
   ocosatetraenoylcarnitine [cytosol] <-> ocosatetraenoylcarnitine [mitochondria]
   Genes: SLC25A20

2. Aldehyde Dehydrogenase (Pristanal, NAD)
   H2O + NAD+ + 2(S)-pristanal -> 2 H+ + NADH + pristanic acid  (cytosol)
   Genes: ALDH3A2
   Evidence: PMID 11591435, 8528251

3. Fatty-Acid- Coenzyme A Ligase, EC 6.2.1.3
   ATP + CoA + pristanic acid -> AMP + PPi + Pristanoyl Coenzyme A  (cytosol)
   Genes: SLC27A2
   Evidence: PMID 11591435

4. Transport into the Mitochondria (Carnitine)
   eicosanoylcarnitine [cytosol] <-> eicosanoylcarnitine [mitochondria]
   Genes: SLC25A20

5. C160 Transport into the Mitochondria
   L-palmitoylcarnitine [cytosol] <-> L-palmitoylcarnitine [mitochondria]
   Genes: SLC25A20
   Evidence: PMID 14598172

6. C161 Transport into the Mitochondria, EC 2.3.1.21
   palmitoleoyl-carnitine [cytosol] <-> palmitoleoyl-carnitine [mitochondria]
   Genes: SLC25A20

7. C180 Transport into the Mitochondria
   stearoylcarnitine [cytosol] <-> stearoylcarnitine [mitochondria]
   Genes: SLC25A20
   Evidence: PMID 14598172

8. Arachidonic Acid Transport into the Mitochondria
   arachidonyl-carnitine [cytosol] <-> arachidonyl-carnitine [mitochondria]
   Genes: SLC25A20
   Evidence: PMID 14598172

9. C226 Transport into the Mitochondria
   docosahexaenoylcarnitine [cytosol] <-> docosahexaenoylcarnitine [mitochondria]
   Evidence: PMID 14598172

10. Transport into the Mitochondria (Carnitine)
   (7Z,10Z,13Z,16Z,19Z)-docosapentaenoylcarnitine [cytosol] <-> (7Z,10Z,13Z,16Z,19Z)-docosapentaenoylcarnitine [mitochondria]
   Genes: SLC25A20

11. Transport into the Mitochondria (Carnitine), EC 3.5.4.12
   (4Z,7Z,10Z,13Z,16Z)-docosapentaenoylcarnitine [cytosol] <-> (4Z,7Z,10Z,13Z,16Z)-docosapentaenoylcarnitine [mitochondria]
   Genes: SLC25A20

12. Transport into the Mitochondria (Carnitine)
   eicosatrienoylcarnitine [cytosol] <-> eicosatrienoylcarnitine [mitochondria]
   Genes: SLC25A20

13. Transport of 2, 6 Dimethylheptanoyl Carnitine, Mitochondrial, EC 2.5.1.1
   2,6-dimethylheptanoyl-carnitine [cytosol] -> 2,6-dimethylheptanoyl-carnitine [mitochondria] Closed in the default model.

14. 4, 8 Dimethylnonanoyl Carnitine Transport, Mitochondrial, EC 2.3.1.21
   4,8-dimethylnonanoylcarnitine [cytosol] <-> 4,8-dimethylnonanoylcarnitine [mitochondria]
   Evidence: PMID 9299016, 9819701

15. Transport of 8Z,11Z,14Z,17Z-Eicosatetraenoylcarnitine, Mitochondrial
   (8Z,11Z,14Z,17Z)-eicosatetraenoylcarnitine [cytosol] <-> (8Z,11Z,14Z,17Z)-eicosatetraenoylcarnitine [mitochondria]
   Genes: SLC25A20

16. Fatty-Acid- Coenzyme A Ligase, EC 6.2.1.3
   ATP + CoA + elaidate <-> (2E)-octadecenoyl-CoA + AMP + PPi  (cytosol)
   Genes: ACSL1
   Evidence: PMID 15292367

17. Carnitine O-Palmitoyltransferase, EC 2.3.1.21
   (2E)-octadecenoyl-CoA + L-carnitine -> (9E)-octadecenoylcarnitine + CoA  (cytosol)
   Genes: CPT1A or CPT1C or CPT1B Closed in the default model.

18. Transport of (9E)-Octadecenoylcarnitine, Mitochondrial, EC 2.3.1.21
   (9E)-octadecenoylcarnitine [cytosol] <-> (9E)-octadecenoylcarnitine [mitochondria]
   Genes: SLC25A20

19. Carnitine Transferase, EC 2.6.1.1
   (9E)-octadecenoylcarnitine + CoA <-> (2E)-octadecenoyl-CoA + L-carnitine  (mitochondria)
   Genes: CPT2

20. Beta Oxidation Fatty Acid, EC 4.2.1.74
   (2E)-octadecenoyl-CoA + 5 CoA + 4 FAD + 5 H2O + 5 NAD+ -> 5 acetyl-CoA + 4 FADH2 + 5 H+ + 5 NADH + octanoyl-CoA  (mitochondria)
   Genes: ACADM or ACADS Closed in the default model.

21. Acetyl Coenzyme A C-Acyltransferase, EC 2.3.1.16
   CoA + 3-Oxo-Cis-8-Tetradecenoyl Coenzyme A <-> acetyl-CoA + Cis-6-Dodecenoyl Coenzyme A  (mitochondria)
   Genes: HADHA or HADHB or ACAA2
   Evidence: PMID 10407780, 7775433

22. Acyl Coenzyme A Oxidase, EC 1.3.3.6
   O2 + Cis-6-Dodecenoyl Coenzyme A -> H2O2 + trans,cis-lauro-2,6-dienoyl-CoA  (mitochondria)
   Genes: ACOX1
   Evidence: PMID 11356164, 7775433

23. Beta Oxidation of Med/Long Chain Fatty Acid, EC 1.3.99.3
   3 CoA + 3 FAD + 3 H2O + 3 NAD+ + octanoyl-CoA -> 4 acetyl-CoA + 3 FADH2 + 3 H+ + 3 NADH  (mitochondria)
   Genes: ACADM or ACADS
   Evidence: PMID 2565344, 3035565 Closed in the default model.

24. Trans-Oct-2-Enoyl Coenzyme A Reductase, EC 1.3.1.38
   NADP+ + octanoyl-CoA <-> (2E)-octenoyl-CoA + H+ + NADPH  (mitochondria)
   Genes: PECR or MECR
   Evidence: PMID 12654921

25. Acyl-CoA Oxidase, EC 1.3.3.6
   octanoyl-CoA + ubiquinone -> (2E)-octenoyl-CoA + ubiquinol  (mitochondria)
   Genes: ACOX3 or ACOX1
   Evidence: PMID 17603022, 1774065, 3597357, 6240978, 7876265 Closed in the default model.

26. Fatty Acid Beta Oxidation (C8->C6), Mitochondrial
   CoA + FAD + H2O + NAD+ + octanoyl-CoA -> acetyl-CoA + FADH2 + H+ + hexanoyl-CoA + NADH  (mitochondria)
   Genes: ACADM and ECHS1 and HADH and ACAA2
   Evidence: PMID 20195903, 20490924, 17143551 Closed in the default model.

27. Trans-Hex-2-Enoyl Coenzyme A Reductase, EC 1.3.1.38
   (2E)-hexenoyl-CoA + H+ + NADPH <-> hexanoyl-CoA + NADP+  (mitochondria)
   Genes: PECR or MECR
   Evidence: PMID 12654921

28. Acyl-CoA Oxidase, EC 1.3.3.6
   hexanoyl-CoA + ubiquinone -> (2E)-hexenoyl-CoA + ubiquinol  (mitochondria)
   Genes: ACOX3 or ACOX1
   Evidence: PMID 17603022, 1774065, 3597357, 6240978, 7876265 Closed in the default model.

29. Fatty Acid Beta Oxidation (C6:1->C4:0), Mitochondrial
   (2E)-hexenoyl-CoA + CoA + H2O + NAD+ -> acetyl-CoA + butyryl-CoA + H+ + NADH  (mitochondria)
   Genes: ECHS1 and HADH and ACAA2
   Evidence: PMID 20195903, 20490924, 17143551 Closed in the default model.

30. Fatty Acid Beta Oxidation (C4->C2), Mitochondrial
   butyryl-CoA + CoA + FAD + H2O + NAD+ -> 2 acetyl-CoA + FADH2 + H+ + NADH  (mitochondria)
   Genes: ACADS and ECHS1 and HADH and ACAA2
   Evidence: PMID 20195903, 20490924, 17143551 Closed in the default model.

31. Fatty Acid Beta Oxidation (C6->C4), Mitochondrial
   CoA + FAD + H2O + hexanoyl-CoA + NAD+ -> acetyl-CoA + butyryl-CoA + FADH2 + H+ + NADH  (mitochondria)
   Genes: ACADM and ECHS1 and HADH and ACAA2
   Evidence: PMID 20195903, 20490924, 17143551 Closed in the default model.

32. Acyl-Coenzyme A Hydrolase, Mitochondrial
   H2O + hexanoyl-CoA -> CoA + H+ + Hexanoate (N-C6:0)  (mitochondria) Closed in the default model.

33. C161 Transport into the Mitochondria, EC 2.3.1.21
   CoA + hexadecenoylcarnitine(9) <-> (2E)-hexadecenoyl-CoA + L-carnitine  (mitochondria)
   Genes: CPT2

34. Beta Oxidation Fatty Acid, EC 4.2.1.74
   (2E)-hexadecenoyl-CoA + 4 CoA + 3 FAD + 4 H2O + 4 NAD+ -> 4 acetyl-CoA + 3 FADH2 + 4 H+ + 4 NADH + octanoyl-CoA  (mitochondria)
   Genes: ACADM or ACADS Closed in the default model.

35. Trans-Hexadec-2-Enoyl Coenzyme A Reductase, EC 1.3.1.38
   NADP+ + palmitoyl-CoA <-> (2E)-hexadecenoyl-CoA + H+ + NADPH  (mitochondria)
   Genes: PECR or MECR
   Evidence: PMID 12654921

36. Transport of Octadecenoyl Coenzyme A into Mitochondrial Matrix, EC 2.3.1.21
   CoA + octadecenoylcarnitine(5) <-> L-carnitine + oleoyl-CoA  (mitochondria)
   Genes: CPT2
   Evidence: PMID 1528846, 1988962

37. Carnitine Transferase
   CoA + Alpha-Linolenyl Carnitine <-> L-carnitine + linolenoyl-CoA  (mitochondria)
   Genes: CPT2

38. Carnitine Transferase
   CoA + (9Z,12Z,15Z,18Z,21Z)-tetracosapentaenoylcarnitine <-> L-carnitine + (9Z,12Z,15Z,18Z,21Z)-tetracosapentaenoyl-CoA  (mitochondria)
   Genes: CPT2

39. Carnitine Transferase
   CoA + (6Z,9Z,12Z,15Z,18Z)-tetracosapentaenoylcarnitine <-> L-carnitine + (6Z,9Z,12Z,15Z,18Z)-tetracosapentaenoyl-CoA  (mitochondria)
   Genes: CPT2

40. Carnitine Transferase, EC 3.6.1.15
   CoA + (9Z,12Z,15Z,18Z)-tetracosatetraenoylcarnitine <-> L-carnitine + (9Z,12Z,15Z,18Z)-tetracosatetraenoyl-CoA  (mitochondria)
   Genes: CPT2

41. Active Transport
   L-carnitine [mitochondria] + propanoyl-CoA [cytosol] <-> L-carnitine [cytosol] + propanoyl-CoA [mitochondria]
   Evidence: PMID 12133002, 4475632, 5810070

42. Carnitine O-Palmitoyltransferase, EC 2.3.1.21
   L-carnitine + (2E)-hexadecenoyl-CoA -> CoA + hexadecenoylcarnitine(9)  (cytosol)
   Genes: CPT1A or CPT1C or CPT1B Closed in the default model.

43. C161 Transport into the Mitochondria, EC 2.3.1.21
   hexadecenoylcarnitine(9) [cytosol] <-> hexadecenoylcarnitine(9) [mitochondria]
   Genes: SLC25A20

44. Transport of Octadecenoyl Coenzyme A into Mitochondrial Matrix, EC 2.3.1.21
   L-carnitine + oleoyl-CoA -> CoA + octadecenoylcarnitine(5)  (cytosol)
   Genes: CPT1A or CPT1C or CPT1B
   Evidence: PMID 1988962 Closed in the default model.

45. C181 Transport into the Mitochondria, EC 2.3.1.21
   octadecenoylcarnitine(5) [cytosol] <-> octadecenoylcarnitine(5) [mitochondria]
   Genes: SLC25A20
   Evidence: PMID 14598172

46. Carnitine Octadecenoyl Transferase
   CoA + octadecenoylcarnitine(5) -> L-carnitine + oleoyl-CoA  (cytosol)
   Evidence: PMID 21749716 Closed in the default model.

47. Carnitine O-Palmitoyltransferase, EC 2.3.1.21
   L-carnitine + linolenoyl-CoA <-> CoA + Alpha-Linolenyl Carnitine  (cytosol)
   Genes: CPT1A or CPT1C or CPT1B

48. Transport into the Mitochondria (Carnitine)
   Alpha-Linolenyl Carnitine [cytosol] <-> Alpha-Linolenyl Carnitine [mitochondria]
   Genes: SLC25A20

49. Production of Decanoylcarnitine
   decanoyl-CoA + L-carnitine <-> CoA + Decanoyl Carnitine  (cytosol)
   Genes: CPT1A or CPT1C or CPT1B
   Evidence: PMID 18767270, 18075239

50. Transport of Decanoyl Carnitine into Extra Cellular Space
   Decanoyl Carnitine [cytosol] -> Decanoyl Carnitine [extracellular]
   Evidence: PMID 19720082 Closed in the default model.

51. Production of Sebacoylcarnitine
   L-carnitine + Sebacoyl Coenzyme A -> CoA + Sebacoyl Carnitine  (cytosol)
   Genes: CPT1A or CPT1C or CPT1B
   Evidence: PMID 20173117 Closed in the default model.

52. Transport of Sebacoyl Carnitine into Cytosol
   Sebacoyl Carnitine [peroxisome] <-> Sebacoyl Carnitine [cytosol]
   Genes: SLC25A20
   Evidence: PMID 18264800

53. Transport of Sebacoyl Carnitine into Extra Cellular Space
   Sebacoyl Carnitine [cytosol] -> Sebacoyl Carnitine [extracellular]
   Evidence: PMID 6959231, 3119938 Closed in the default model.

54. Production of 3-Ohdecanoylcarnitinec
   L-carnitine + (S)-hydroxydecanoyl-CoA <-> CoA + 3-Hydroxydecanoylcarnitine  (cytosol)
   Genes: CPT1A or CPT1C or CPT1B
   Evidence: PMID 10657396, 15794660

55. Transport of 3-Hydroxydecanoyl Carnitine into Extra Cellular Space
   3-Hydroxydecanoylcarnitine [cytosol] -> 3-Hydroxydecanoylcarnitine [extracellular]
   Evidence: PMID 19720082 Closed in the default model.

56. Production of Dodecanoylcarnitine
   lauroyl-CoA + L-carnitine -> CoA + Lauroyl Carnitine  (cytosol)
   Genes: CPT1A or CPT1C or CPT1B
   Evidence: PMID 12828998, 9498103, 3955080 Closed in the default model.

57. Transport of Lauroyl Carnitine into Extra Cellular Space
   Lauroyl Carnitine [cytosol] -> Lauroyl Carnitine [extracellular]
   Evidence: PMID 21463612, 12828998, 9498103, 20026021 Closed in the default model.

58. Production of 3-Ohdodecanoylcarnitinec
   L-carnitine + (S)-3-hydroxydodecanoyl-CoA <-> CoA + 3-Hydroxydodecanoylcarnitine  (cytosol)
   Genes: CPT1A or CPT1C or CPT1B
   Evidence: PMID 10657396, 15794660

59. Transport of 3-Hydroxydodecanoyl Carnitine into Extra Cellular Space
   3-Hydroxydodecanoylcarnitine [cytosol] -> 3-Hydroxydodecanoylcarnitine [extracellular]
   Evidence: PMID 15535801 Closed in the default model.

60. Production of Myristoylcarnitine
   L-carnitine + myristoyl-CoA <-> CoA + tetradecanoylcarnitine  (cytosol)
   Genes: CPT1A or CPT1C or CPT1B
   Evidence: PMID 19137688, 15653102, 12403251

61. Production of 3-Hydroxytetradecenoyl Carnitine
   L-carnitine + 3-Hydroxy Tetradecenoyl-7 Coenzyme A <-> CoA + 3-Hydroxy Tetradecenoyl-7-Carnitine  (cytosol)
   Genes: CPT1A or CPT1C or CPT1B
   Evidence: PMID 21281499

62. Excretion of 3-Hydroxy Tetradecenoyl-7-Carnitine
   3-Hydroxy Tetradecenoyl-7-Carnitine [cytosol] -> 3-Hydroxy Tetradecenoyl-7-Carnitine [extracellular]
   Evidence: PMID 21281499 Closed in the default model.

63. Production of Tetradecadienoylcarnitine
   L-carnitine + Tetradecadienoyl Coenzyme A -> CoA + Tetradecadienoyl Carnitine  (cytosol)
   Genes: CPT1A or CPT1C or CPT1B
   Evidence: PMID 11433098 Closed in the default model.

64. Transport of Tetradecadienoyl Carnitine into Extra Cellular Space
   Tetradecadienoyl Carnitine [cytosol] -> Tetradecadienoyl Carnitine [extracellular]
   Evidence: PMID 19720082 Closed in the default model.

65. Production of 3-Hydroxytetradeca Dienoyl Carnitine
   L-carnitine + 3-Hydroxy Trans5,8Tetradecadienoyl Coenzyme A <-> CoA + 3-Hydroxy Trans5,8Tetradecadienoyl Carnitine  (cytosol)
   Genes: CPT1A or CPT1C or CPT1B
   Evidence: PMID 21281499

66. Excretion of 3-Hydroxy Trans5,8Tetradecadienoyl Carnitine
   3-Hydroxy Trans5,8Tetradecadienoyl Carnitine [cytosol] -> 3-Hydroxy Trans5,8Tetradecadienoyl Carnitine [extracellular]
   Evidence: PMID 21281499 Closed in the default model.

67. Production of 3-Hydroxytetradecanoylcarnitine
   L-carnitine + (S)-3-hydroxytetradecanoyl-CoA <-> CoA + 3-Hydroxy-Tetradecanoyl Carnitine  (cytosol)
   Genes: CPT1A or CPT1C or CPT1B
   Evidence: PMID 15896654

68. Transport of 3-Hydroxy-Tetradecanoyl Carnitine into Extra Cellular Space
   3-Hydroxy-Tetradecanoyl Carnitine [cytosol] -> 3-Hydroxy-Tetradecanoyl Carnitine [extracellular]
   Evidence: PMID 20583174 Closed in the default model.

69. Production of 3-Hydroxyhexadecenoylcarnitine
   L-carnitine + 3-Hydroxyhexadecenoyl Coenzyme A <-> CoA + 3-Hydroxyhexadecenoylcarnitine  (cytosol)
   Genes: CPT1A or CPT1C or CPT1B
   Evidence: PMID 15794660

70. Transport of 3-Hydroxyhexadecenoyl Carnitine into Extra Cellular Space
   3-Hydroxyhexadecenoylcarnitine [cytosol] -> 3-Hydroxyhexadecenoylcarnitine [extracellular]
   Evidence: PMID 19720082 Closed in the default model.

71. Production of 3-Hydroxy Hexadecadienoyl Carnitine
   L-carnitine + 3-Hydroxy Trans7,10-Hexadecadienoyl Coenzyme A <-> CoA + 3-Hydroxy Trans7,10-Hexadecadienoyl Carnitine  (cytosol)
   Genes: CPT1A or CPT1C or CPT1B
   Evidence: PMID 21281499

72. Excretion of 3-Hydroxy Trans7,10-Hexadecadienoyl Carnitine
   3-Hydroxy Trans7,10-Hexadecadienoyl Carnitine [cytosol] -> 3-Hydroxy Trans7,10-Hexadecadienoyl Carnitine [extracellular]
   Evidence: PMID 21281499 Closed in the default model.

73. Production of Hexadecanedioylcarnitine
   L-carnitine + Hexadecanedioyl Coenzyme A <-> CoA + Hexadecanedioic Acid Mono-L-Carnitine Ester  (cytosol)
   Genes: CPT1A or CPT1C or CPT1B
   Evidence: PMID 20173117

74. Transport of Hexadecanedioic Acid Mono-L-Carnitine Ester into Extra Cellular Space
   Hexadecanedioic Acid Mono-L-Carnitine Ester [cytosol] -> Hexadecanedioic Acid Mono-L-Carnitine Ester [extracellular]
   Evidence: PMID 2064600 Closed in the default model.

75. Production of 3-Hydroxyhexadecanoylcarnitinec
   L-carnitine + 3-Hydroxyhexadecanoyl Coenzyme A <-> CoA + 3-Hydroxyhexadecanoylcarnitine  (cytosol)
   Genes: CPT1A or CPT1C or CPT1B
   Evidence: PMID 15794660

76. Transport of 3-Hydroxyhexadecanoyl Carnitine into Extra Cellular Space
   3-Hydroxyhexadecanoylcarnitine [cytosol] -> 3-Hydroxyhexadecanoylcarnitine [extracellular]
   Evidence: PMID 19720082 Closed in the default model.

77. Production of 3-Hydroxyoctadecadienoylcarnitine
   L-carnitine + 3-Hydroxyoctadecadienoyl Coenzyme A <-> CoA + 3-Hydroxyoctadecadienoylcarnitine  (cytosol)
   Genes: CPT1A or CPT1C or CPT1B
   Evidence: PMID 15794660

78. Transport of 3-Hydroxyoctadecadienoyl Carnitine into Extra Cellular Space
   3-Hydroxyoctadecadienoylcarnitine [cytosol] -> 3-Hydroxyoctadecadienoylcarnitine [extracellular] Closed in the default model.

79. Production of 3-Hydroxyoctadecanoylcarnitine
   L-carnitine + (S)-3-Hydroxyoctadecanoyl Coenzyme A <-> CoA + 3-Hydroxyoctadecanoyl Carnitine  (cytosol)
   Genes: CPT1A or CPT1C or CPT1B
   Evidence: PMID 7977144

80. Transport of 3-Hydroxyoctadecanoyl Carnitine into Extra Cellular Space
   3-Hydroxyoctadecanoyl Carnitine [cytosol] -> 3-Hydroxyoctadecanoyl Carnitine [extracellular]
   Evidence: PMID 19720082 Closed in the default model.

81. Production of 3-Hydroxybytyryl Carnitinec
   L-carnitine + (R)-3-hydroxybutanoyl-CoA <-> CoA + 3-Hydroxy Butyryl Carnitine  (cytosol)
   Genes: CPT1A or CPT1C or CPT1B
   Evidence: PMID 17442642

82. Transport of 3-Hydroxy Butyryl Carnitine into Extra Cellular Space
   3-Hydroxy Butyryl Carnitine [cytosol] -> 3-Hydroxy Butyryl Carnitine [extracellular]
   Evidence: PMID 20157782, 17347912, 11489939 Closed in the default model.

83. Production of Isovalerylcarnitine
   L-carnitine + isovaleryl-CoA <-> CoA + Isovaleryl Carnitine  (cytosol)
   Genes: CPT1A or CPT1C or CPT1B
   Evidence: PMID 20807522, 20591710

84. Transport of Isovaleryl Carnitine into the Extra Cellular Space
   Isovaleryl Carnitine [cytosol] -> Isovaleryl Carnitine [extracellular]
   Evidence: PMID 19720082 Closed in the default model.

85. Production of Tiglylcarnitine
   L-carnitine + tiglyl-CoA <-> CoA + Tiglyl Carnitine  (cytosol)
   Genes: CPT1A or CPT1C or CPT1B
   Evidence: PMID 8930414, 14518824

86. Transport of Tiglyl Carnitine into the Extra Cellular Fluid
   Tiglyl Carnitine [cytosol] -> Tiglyl Carnitine [extracellular]
   Evidence: PMID 20157782 Closed in the default model.

87. Production of Hexanoylcarnitine
   hexanoyl-CoA + L-carnitine <-> CoA + Hexanoyl Carnitine  (cytosol)
   Genes: CPT1A or CPT1C or CPT1B
   Evidence: PMID 8214594, 8496747, 8491807

88. Transport of Hexanoyl Carnitine into the Extra Cellular Fluid
   Hexanoyl Carnitine [cytosol] -> Hexanoyl Carnitine [extracellular]
   Evidence: PMID 19720082 Closed in the default model.

89. Production of Adipoylcarnitine
   L-carnitine + Adipoyl Coenzyme A -> CoA + Adipoyl Carnitine  (cytosol)
   Genes: CPT1A or CPT1C or CPT1B Closed in the default model.

90. Transport of Adipoyl Carnitine into Cytosol
   Adipoyl Carnitine [peroxisome] <-> Adipoyl Carnitine [cytosol]
   Genes: SLC25A20
   Evidence: PMID 18264800

91. Transport of Adipoyl Carnitine into the Extra Cellular Fluid
   Adipoyl Carnitine [cytosol] -> Adipoyl Carnitine [extracellular]
   Evidence: PMID 19720082 Closed in the default model.

92. Production of Suberylcarnitine
   L-carnitine + Suberyl Coenzyme A -> CoA + Suberyl Carnitine  (cytosol)
   Genes: CPT1A or CPT1C or CPT1B Closed in the default model.

93. Transport of Suberyl Carnitine into the Extra Cellular Space
   Suberyl Carnitine [cytosol] -> Suberyl Carnitine [extracellular]
   Evidence: PMID 6959231 Closed in the default model.

94. Transport of Suberyl Carnitine into Cytosol
   Suberyl Carnitine [peroxisome] <-> Suberyl Carnitine [cytosol]
   Genes: SLC25A20
   Evidence: PMID 18264800

95. Formation of Dodecanedioyl Carnitine
   L-carnitine + Dodecanedioyl Coenzyme A -> CoA + Dodecanedioyl Carnitine  (cytosol)
   Genes: CPT1A or CPT1C or CPT1B
   Evidence: PMID 16146704 Closed in the default model.

96. Excretion of Dodecanedioyl Carnitine
   Dodecanedioyl Carnitine [cytosol] -> Dodecanedioyl Carnitine [extracellular]
   Evidence: PMID 16146704 Closed in the default model.

97. Transport of Dodecanedioyl Carnitine into Cytosol
   Dodecanedioyl Carnitine [peroxisome] <-> Dodecanedioyl Carnitine [cytosol]
   Genes: SLC25A20
   Evidence: PMID 18264800

98. Malonylcoa->Malonylcarnitine
   L-carnitine + malonyl-CoA -> CoA + Malonyl Carnitine  (cytosol)
   Genes: CPT1A or CPT1C or CPT1B
   Evidence: PMID 12651823, 18192268 Closed in the default model.

99. Transport of Malonyl Carnitine into Extra Cellular Space
   Malonyl Carnitine [cytosol] -> Malonyl Carnitine [extracellular]
   Evidence: PMID 19720082 Closed in the default model.

100. Succ->C4Dcc
   L-carnitine + succinyl-CoA <-> CoA + Succinyl Carnitine  (cytosol)
   Genes: CPT1A or CPT1C or CPT1B
   Evidence: PMID 15060085

101. Transport of Succinyl Carnitine into Cytosol
   Succinyl Carnitine [peroxisome] <-> Succinyl Carnitine [cytosol]
   Genes: SLC25A20
   Evidence: PMID 18264800

102. Transport of Succinyl Carnitine into the Extra Cellular Space
   Succinyl Carnitine [cytosol] -> Succinyl Carnitine [extracellular]
   Evidence: PMID 9266369 Closed in the default model.

103. Production of Glutaryl Carnitine
   H+ + L-carnitine + glutaryl-CoA <-> CoA + Glutaryl Carnitine  (cytosol)
   Genes: CPT1A or CPT1C or CPT1B
   Evidence: PMID 16602100

104. Transport of Glutaryl Carnitine into the Extra Cellular Fluid
   Glutaryl Carnitine [cytosol] -> Glutaryl Carnitine [extracellular]
   Evidence: PMID 19720082 Closed in the default model.

105. (3-Hydroxyisovalerylcoa->3-Hydroxyisovalerylcarnitine)
   L-carnitine + 3-Hydroxyisovaleryl Coenzyme A <-> CoA + 3-Hydroxy-Isovaleryl Carnitine  (cytosol)
   Genes: CPT1A or CPT1C or CPT1B
   Evidence: PMID 8582058

106. Transport of 3-Hydroxy-Isovaleryl Carnitine into Extra Cellular Space
   3-Hydroxy-Isovaleryl Carnitine [cytosol] -> 3-Hydroxy-Isovaleryl Carnitine [extracellular]
   Evidence: PMID 19720082 Closed in the default model.

107. Transport of 11-Octadecenoyl Carnitine into the Mitochondrial Matrix
   L-carnitine + 11-Octadecenoyl Coenzyme A <-> CoA + 11-Octadecenoyl Carnitine  (cytosol)
   Genes: CPT1A or CPT1C or CPT1B

108. Transport of 11-Octadecenoyl Carnitine into the Mitochondrial Matrix
   11-Octadecenoyl Carnitine [cytosol] <-> 11-Octadecenoyl Carnitine [mitochondria]
   Genes: SLC25A20

109. Transport of 11-Octadecenoyl Carnitine into the Mitochondrial Matrix
   CoA + 11-Octadecenoyl Carnitine <-> L-carnitine + 11-Octadecenoyl Coenzyme A  (mitochondria)
   Genes: CPT2

110. Beta Oxidation Fatty Acid, EC 4.2.1.74
   5 CoA + 4 FAD + 5 H2O + 5 NAD+ + 11-Octadecenoyl Coenzyme A -> 5 acetyl-CoA + 4 FADH2 + 5 H+ + 5 NADH + octanoyl-CoA  (mitochondria)
   Genes: ACADM or ACADS Closed in the default model.

111. Fatty Acid Beta Oxidation (C18:1->C16:1), Mitochondrial
   CoA + FAD + H2O + NAD+ + 11-Octadecenoyl Coenzyme A -> acetyl-CoA + FADH2 + H+ + NADH + palmitoleoyl-CoA  (mitochondria)
   Genes: ACADVL and HADHA and HADHB
   Evidence: PMID 20195903, 20490924, 17143551

112. Beta Oxidation Fatty Acid, EC 4.2.1.74
   4 CoA + 3 FAD + 4 H2O + 4 NAD+ + palmitoleoyl-CoA -> 4 acetyl-CoA + 3 FADH2 + 4 H+ + 4 NADH + octanoyl-CoA  (mitochondria)
   Genes: ACADM or ACADS Closed in the default model.

113. Fatty Acid Beta Oxidation (C16:1->C14:1), Mitochondrial
   CoA + FAD + H2O + NAD+ + palmitoleoyl-CoA -> acetyl-CoA + FADH2 + H+ + NADH + 7-Tetradecenoyl Coenzyme A  (mitochondria)
   Genes: ACADVL and HADHA and HADHB
   Evidence: PMID 20195903, 20490924, 17143551

114. Fatty Acid Beta Oxidation (C14:1->C12:1), Mitochondrial
   CoA + FAD + H2O + NAD+ + 7-Tetradecenoyl Coenzyme A -> acetyl-CoA + FADH2 + H+ + NADH + 5-Dodecenoyl Coenzyme A  (mitochondria)
   Genes: ACADVL and HADHA and HADHB
   Evidence: PMID 20195903, 20490924, 17143551

115. Fatty Acid Beta Oxidation (C12:1->C10:1), Mitochondrial
   CoA + FAD + H2O + NAD+ + 5-Dodecenoyl Coenzyme A -> acetyl-CoA + FADH2 + H+ + NADH + trans-3-decenoyl-CoA  (mitochondria)
   Genes: ACADM and ECHS1 and HADH and ACAA2
   Evidence: PMID 20195903, 20490924, 17143551

116. Fatty Acid Beta Oxidation (C14:1->C14:1Oh), Mitochondrial
   FAD + H2O + 7-Tetradecenoyl Coenzyme A -> FADH2 + 3-Hydroxy Tetradecenoyl-7 Coenzyme A  (mitochondria)
   Genes: ACADVL and HADHA
   Evidence: PMID 21281499

117. Transport of 3-Hydroxytetradecenoyl Coenzyme A from Mitochondria into Cytosol
   3-Hydroxy Tetradecenoyl-7 Coenzyme A [mitochondria] <-> 3-Hydroxy Tetradecenoyl-7 Coenzyme A [cytosol]
   Genes: DBI
   Evidence: PMID 20511713, 11859412, 16908521, 8001684

118. Production of 3-Hydroxyhexadecenoylcoa
   FAD + H2O + palmitoleoyl-CoA -> FADH2 + 3-Hydroxyhexadecenoyl Coenzyme A  (mitochondria)
   Genes: ACADVL and HADHA
   Evidence: PMID 9510849, 10657369

119. Transport of 3-Hydroxyhexadecenoylcoa from Mitochondria into the Cytosol
   3-Hydroxyhexadecenoyl Coenzyme A [mitochondria] <-> 3-Hydroxyhexadecenoyl Coenzyme A [cytosol]
   Genes: DBI
   Evidence: PMID 20511713, 11859412, 16908521, 8001684

120. Beta Oxidation of Fatty Acid, EC 4.2.1.74
   5 CoA + 2 FAD + 5 H2O + linolenoyl-CoA + 5 NAD+ -> 5 acetyl-CoA + 2 FADH2 + 5 H+ + 5 NADH + octanoyl-CoA  (mitochondria)
   Genes: ACADM or ACADS Closed in the default model.

121. Fatty Acid Beta Oxidation (C18:3->C16:3), Mitochondrial
   CoA + FAD + H2O + linolenoyl-CoA + NAD+ -> acetyl-CoA + FADH2 + H+ + NADH + 7,10,13-Hexadecatrienoyl Coenzyme A  (mitochondria)
   Genes: ACADVL and HADHA and HADHB
   Evidence: PMID 20195903, 20490924, 17143551

122. Fatty Acid Beta Oxidation (C16:3->C14:3), Mitochondrial
   CoA + FAD + H2O + NAD+ + 7,10,13-Hexadecatrienoyl Coenzyme A -> acetyl-CoA + FADH2 + H+ + NADH + 5,8,11-Tetradecatrienoyl Coenzyme A  (mitochondria)
   Genes: ACADVL and HADHA and HADHB
   Evidence: PMID 20195903, 20490924, 17143551

123. Fatty Acid Beta Oxidation (C14:3->C12:3), Mitochondrial
   CoA + FAD + H2O + NAD+ + 5,8,11-Tetradecatrienoyl Coenzyme A -> acetyl-CoA + FADH2 + H+ + NADH + 3,6,9-Dodecatrienoyl Coenzyme A  (mitochondria)
   Genes: ACADVL and HADHA and HADHB
   Evidence: PMID 20195903, 20490924, 17143551

124. Isomerization (C12:3), Mitochondrial
   3,6,9-Dodecatrienoyl Coenzyme A -> 2,6,9-Dodecatrienoyl Coenzyme A  (mitochondria)
   Genes: ECI1
   Evidence: PMID 15351645

125. Fatty Acid Beta Oxidation (C12:3->C10:2), Mitochondrial
   CoA + H2O + NAD+ + 2,6,9-Dodecatrienoyl Coenzyme A -> acetyl-CoA + H+ + NADH + 4,7-Decadienoyl Coenzyme A  (mitochondria)
   Genes: ECHS1 and HADH and ACAA2
   Evidence: PMID 20195903, 20490924, 17143551

126. Fatty Acid Beta Oxidation (C10:2->C10:3), Mitochondrial
   FAD + 4,7-Decadienoyl Coenzyme A -> FADH2 + 2,4,7-Decatrienoyl Coenzyme A  (mitochondria)
   Genes: ACADM
   Evidence: PMID 15337167

127. Fatty Acid Beta Oxidation (C10:3->C10:2), Mitochondrial
   H+ + NADPH + 2,4,7-Decatrienoyl Coenzyme A -> NADP+ + 3,7-Decadienoyl Coenzyme A  (mitochondria)
   Genes: DECR1
   Evidence: PMID 7818482

128. Isomerization (C10:2), Mitochondrial
   3,7-Decadienoyl Coenzyme A -> 2,7-Decadienoyl Coenzyme A  (mitochondria)
   Genes: ECI1
   Evidence: PMID 15351645

129. Fatty Acid Beta Oxidation (C10:2->C8:1), Mitochondrial
   CoA + H2O + NAD+ + 2,7-Decadienoyl Coenzyme A -> acetyl-CoA + H+ + NADH + 5-Octenoyl Coenzyme A  (mitochondria)
   Genes: ECHS1 and HADH and ACAA2
   Evidence: PMID 20195903, 20490924, 17143551

130. Fatty Acid Beta Oxidation (C8:1->C6:1), Mitochondrial
   CoA + FAD + H2O + NAD+ + 5-Octenoyl Coenzyme A -> acetyl-CoA + FADH2 + H+ + NADH + 3-Hexenoyl Coenzyme A  (mitochondria)
   Genes: ACADM and ECHS1 and HADH and ACAA2
   Evidence: PMID 20195903, 20490924, 17143551

131. Isomerization (C6:1), Mitochondrial
   3-Hexenoyl Coenzyme A -> (2E)-hexenoyl-CoA  (mitochondria)
   Genes: ECI1
   Evidence: PMID 15351645

132. Hydrolysis of 7, 10, 13-Hexadecatrienoylcoa to 7, 10, 13-Hexadecatrienoic Acid, EC 3.1.2.2
   H2O + 7,10,13-Hexadecatrienoyl Coenzyme A -> CoA + H+ + (Z,Z,Z)-7,10,13-Hexadecatrienoic Acid  (mitochondria)
   Genes: ACOT7 or ACOT8 or ACOT13 or ACOT2
   Evidence: PMID 11755680 Closed in the default model.

133. Beta Oxidation Fatty Acid, EC 4.2.1.74
   5 CoA + 4 FAD + 5 H2O + 5 NAD+ + oleoyl-CoA -> 5 acetyl-CoA + 4 FADH2 + 5 H+ + 5 NADH + octanoyl-CoA  (mitochondria)
   Genes: ACADM or ACADS Closed in the default model.

134. Fatty-Acid- Coenzyme A Ligase, EC 6.2.1.3
   ATP + CoA + Phytanate <-> AMP + phytanoyl-CoA + PPi  (cytosol)
   Genes: SLC27A2

135. Fatty-Acid- Coenzyme A Ligase (Butanoate), Mitochondrial, EC 6.2.1.2
   ATP + CoA + butyrate -> AMP + butyryl-CoA + PPi  (mitochondria)
   Genes: ACSM1
   Evidence: PMID 11470804, 3297476

136. Beta Oxidation of Long Chain Fatty Acid (Odd Chain), EC 1.3.99.3
   7 CoA + 7 FAD + 7 H2O + heptadecanoyl-CoA + 7 NAD+ -> 7 acetyl-CoA + 7 FADH2 + 7 H+ + 7 NADH + propanoyl-CoA  (mitochondria)
   Genes: ACADM
   Evidence: PMID 2565344 Closed in the default model.

137. Beta Oxidation of Fatty Acid, EC 4.2.1.74
   5 CoA + 3 FAD + 5 H2O + linoleoyl-CoA + 5 NAD+ -> 5 acetyl-CoA + 3 FADH2 + 5 H+ + 5 NADH + octanoyl-CoA  (mitochondria)
   Genes: ACADM or ACADS Closed in the default model.

138. Beta Oxidation of Fatty Acid, EC 4.2.1.74
   (6Z,9Z)-octadecadienoyl-CoA + 5 CoA + 3 FAD + 5 H2O + 5 NAD+ -> 5 acetyl-CoA + 3 FADH2 + 5 H+ + 5 NADH + octanoyl-CoA  (mitochondria)
   Genes: ACADM or ACADS Closed in the default model.

139. Beta Oxidation of Long Chain Fatty Acid, EC 4.2.1.74
   CoA + eicosanoyl-CoA + FAD + H2O + NAD+ -> acetyl-CoA + FADH2 + H+ + NADH + stearoyl-CoA  (mitochondria)
   Genes: ACADM or ACADS Closed in the default model.

140. Beta Oxidation of Long Chain Fatty Acid, EC 1.3.99.3
   CoA + FAD + H2O + NAD+ + stearoyl-CoA -> acetyl-CoA + FADH2 + H+ + NADH + palmitoyl-CoA  (mitochondria)
   Genes: ACADM or ACADS
   Evidence: PMID 2565344, 3035565 Closed in the default model.

141. Beta Oxidation of Long Chain Fatty Acid, EC 1.3.99.3
   7 CoA + 7 FAD + 7 H2O + 7 NAD+ + palmitoyl-CoA -> 8 acetyl-CoA + 7 FADH2 + 7 H+ + 7 NADH  (mitochondria)
   Genes: ACADM or ACADS
   Evidence: PMID 2565344, 3035565 Closed in the default model.

142. Beta Oxidation of Long Chain Fatty Acid, EC 4.2.1.74
   4 CoA + 4 FAD + 4 H2O + 4 NAD+ + palmitoyl-CoA -> 4 acetyl-CoA + 4 FADH2 + 4 H+ + 4 NADH + octanoyl-CoA  (mitochondria)
   Genes: ACADM or ACADS Closed in the default model.

143. Palmitoyl Coenzyme A:Oxygen 2-Oxidoreductase, EC 1.3.99.3
   palmitoyl-CoA + ubiquinone -> (2E)-hexadecenoyl-CoA + ubiquinol  (mitochondria)
   Genes: ACADVL or ACOX3 or ACADL or ACADM or ACOX1
   Evidence: PMID 17603022, 1774065, 3597357, 6240978, 7876265 Closed in the default model.

144. Fatty Acid Beta Oxidation (C16->C14), Mitochondrial
   CoA + FAD + H2O + NAD+ + palmitoyl-CoA -> acetyl-CoA + FADH2 + H+ + myristoyl-CoA + NADH  (mitochondria)
   Genes: ACADVL and HADHA and HADHB
   Evidence: PMID 20195903, 20490924, 17143551

145. Beta Oxidation of Long Chain Fatty Acid, EC 1.3.99.3
   6 CoA + 6 FAD + 6 H2O + myristoyl-CoA + 6 NAD+ -> 7 acetyl-CoA + 6 FADH2 + 6 H+ + 6 NADH  (mitochondria)
   Genes: ACADM or ACADS
   Evidence: PMID 2565344 Closed in the default model.

146. Trans-Tetradec-2-Enoyl Coenzyme A Reductase, EC 1.3.1.38
   myristoyl-CoA + NADP+ <-> (2E)-tetradecenoyl-CoA + H+ + NADPH  (mitochondria)
   Genes: PECR or MECR
   Evidence: PMID 12654921

147. Acyl-CoA Oxidase, EC 1.3.3.6
   myristoyl-CoA + ubiquinone -> (2E)-tetradecenoyl-CoA + ubiquinol  (mitochondria)
   Genes: ACOX3 or ACOX1
   Evidence: PMID 17603022, 1774065, 3597357, 6240978, 7876265 Closed in the default model.

148. Fatty Acid Beta Oxidation (C14->C12), Mitochondrial
   CoA + FAD + H2O + myristoyl-CoA + NAD+ -> acetyl-CoA + FADH2 + H+ + lauroyl-CoA + NADH  (mitochondria)
   Genes: ACADVL and HADHA and HADHB
   Evidence: PMID 20195903, 20490924, 17143551

149. Trans-Dodec-2-Enoyl Coenzyme A Reductase, EC 1.3.1.38
   lauroyl-CoA + NADP+ -> (2E)-dodecenoyl-CoA + H+ + NADPH  (mitochondria)
   Genes: PECR or MECR
   Evidence: PMID 12654921 Closed in the default model.

150. Acyl-CoA Oxidase, EC 1.3.3.6
   lauroyl-CoA + ubiquinone -> (2E)-dodecenoyl-CoA + ubiquinol  (mitochondria)
   Genes: ACOX3 or ACOX1
   Evidence: PMID 17603022, 1774065, 3597357, 6240978, 7876265 Closed in the default model.

151. Fatty Acid Beta Oxidation (C12->C10), Mitochondrial
   CoA + FAD + H2O + lauroyl-CoA + NAD+ -> acetyl-CoA + decanoyl-CoA + FADH2 + H+ + NADH  (mitochondria)
   Genes: ACADM and ECHS1 and HADH and ACAA2
   Evidence: PMID 20195903, 20490924, 17143551 Closed in the default model.

152. Trans-Dec-2-Enoyl Coenzyme A Reductase, EC 1.3.1.38
   decanoyl-CoA + NADP+ <-> (2E)-decenoyl-CoA + H+ + NADPH  (mitochondria)
   Genes: PECR or MECR
   Evidence: PMID 12654921

153. Fatty Acid Beta Oxidation (C10:1->C8), Mitochondrial
   (2E)-decenoyl-CoA + CoA + H2O + NAD+ -> acetyl-CoA + H+ + NADH + octanoyl-CoA  (mitochondria)
   Genes: ECHS1 and HADH and ACAA2
   Evidence: PMID 20195903, 20490924, 17143551 Closed in the default model.

154. Acyl-CoA Oxidase, EC 1.3.3.6
   decanoyl-CoA + ubiquinone -> (2E)-decenoyl-CoA + ubiquinol  (mitochondria)
   Genes: ACOX3 or ACOX1
   Evidence: PMID 17603022, 1774065, 3597357, 6240978, 7876265 Closed in the default model.

155. Fatty Acid Beta Oxidation (C10->Ohc10), Mitochondrial
   decanoyl-CoA + FAD + H2O -> (S)-hydroxydecanoyl-CoA + FADH2  (mitochondria)
   Genes: ACADM and ECHS1
   Evidence: PMID 1730577, 1912723, 7318031

156. Transport of (S)-3-Hydroxydecanoyl Coenzyme A from Mitochondria into the Cytosol
   (S)-hydroxydecanoyl-CoA [mitochondria] <-> (S)-hydroxydecanoyl-CoA [cytosol]
   Genes: DBI
   Evidence: PMID 20511713, 11859412, 16908521, 8001684

157. Fatty Acid Beta Oxidation (C10->C8), Mitochondrial
   CoA + decanoyl-CoA + FAD + H2O + NAD+ -> acetyl-CoA + FADH2 + H+ + NADH + octanoyl-CoA  (mitochondria)
   Genes: ACADM and ECHS1 and HADH and ACAA2
   Evidence: PMID 20195903, 20490924, 17143551 Closed in the default model.

158. Fatty Acid Beta Oxidation (C12->Ohc12), Mitochondrial
   FAD + H2O + lauroyl-CoA -> (S)-3-hydroxydodecanoyl-CoA + FADH2  (mitochondria)
   Genes: ACADM and ECHS1
   Evidence: PMID 1730577

159. Transport of (S)-3-Hydroxydodecanoyl Coenzyme A from Mitochondria into the Cytosol
   (S)-3-hydroxydodecanoyl-CoA [mitochondria] <-> (S)-3-hydroxydodecanoyl-CoA [cytosol]
   Genes: DBI
   Evidence: PMID 20511713, 11859412, 16908521, 8001684

160. Fatty Acid Beta Oxidation (C14->C14Oh), Mitochondrial
   FAD + H2O + myristoyl-CoA -> (S)-3-hydroxytetradecanoyl-CoA + FADH2  (mitochondria)
   Genes: ACADVL and HADHA
   Evidence: PMID 11427448

161. Transport of (S)-3-Hydroxytetradecanoyl Coenzyme A from Mitochondria into the Cytosol
   (S)-3-hydroxytetradecanoyl-CoA [mitochondria] <-> (S)-3-hydroxytetradecanoyl-CoA [cytosol]
   Genes: DBI
   Evidence: PMID 20511713, 11859412, 16908521, 8001684

162. Fatty Acid Beta Oxidation (C16->C16Oh), Mitochondrial
   FAD + H2O + palmitoyl-CoA -> FADH2 + 3-Hydroxyhexadecanoyl Coenzyme A  (mitochondria)
   Genes: ACADVL and HADHA
   Evidence: PMID 9510849, 10657369